One subsystem of 380_genome (pavan-kumar-s/community_modelling), a genome-scale metabolic model of an organism or community that the file does not name: 4 reactions and 1 gene.

- Plastoquinol-1 + 2 Oxidized plastocyanin -> 2 H+ + 2 Reduced plastocyanin + Plastoquinone-1 in the cytosol. Plastoquinol:oxidized-plastocyanin oxidoreductase (EC 7.1.1.6, 1.10.9.1), encoded by NODE_9_65622_67010.
- 2 Oxidized plastocyanin + Plastoquinol-9 -> 2 H+ + 2 Reduced plastocyanin + Plastoquinone A in the cytosol. Plastoquinol:oxidized-plastocyanin oxidoreductase (EC 7.1.1.6, 1.10.9.1), encoded by NODE_9_65622_67010.
- 2 H+ [cytosol] + 2 Oxidized-Plastocyanins [cytosol] + (all-E)-2,3-dimethyl-5-(3,7,11,15,19,23,27,31,35-nonamethyl-2,6,10,14,18,22,26,30,34-hexatricontanonaenyl)-1,4-benzenediol [cytosol] -> 4 H+ [extracellular space] + (all-E)-2,3-dimethyl-5-(3,7,11,15,19,23,27,31,35-nonamethyl-2,6,10,14,18,22,26,30,34-hexatricontanonaenyl)-2,5-cyclohexadiene-1-4-dione [cytosol] + 2 Plastocyanin-Reduced [cytosol]. plastoquinol-plastocyanin reductase (EC 7.1.1.6, 1.10.9.1), encoded by NODE_9_65622_67010.
- 2 Oxidized-Plastocyanins + plastoquinol A -> 4 H+ + Plastoquinone A + 2 Plastocyanin-Reduced in the cytosol. plastoquinol-plastocyanin reductase (EC 7.1.1.6, 1.10.9.1), encoded by NODE_9_65622_67010.

Subsystem: photosynthesis light reactions